One subsystem of 1260918.5 (emmamglass/ProbioticsAndWomensHealth), a genome-scale metabolic model of Mycobacterium fragae: 22 reactions and 124 genes.
The model file names no subsystems; reactions are grouped by the subsystem or pathway that their identifiers have in BiGG, VMH, KEGG or MetaCyc, so a group may be only a fragment of its pathway.
The model names genes by KEGG entries, such as mnv:MNVI_05160. These are probably homologs, not this organism's own genes.

- Isovaleryl-CoA + FAD ⇌ Dimethylacryloyl-CoA + FADH2 in the cytosol. Isovaleryl-Coa Dehydrogenase (EC 1.3.8.4, 1.3.99.10, 1.3.99.3), encoded by mnv:MNVI_05160 or mtuc:J113_21320 or gor:KTR9_2786 or mfj:MFLOJ_37090 or cuh:BJN34_30970 or mxe:MYXE_35360 or mid:MIP_00040 or rpa:RPA1236 or rpc:RPC_2197 or mmi:MMAR_3982 or err:DVR09_05375 or gbi:PG2T_12580 or rca:Rcas_1889 or mhas:MHAS_01396 or hyn:F9K07_22795 or boz:DBV39_08730 or mxe:MYXE_12680 or mfj:MFLOJ_18510 or msa:Mycsm_04527 or rpa:RPA1710 or hru:Halru_1330 or eke:EK0264_09235 or mnv:MNVI_18550 or mshg:MSG_04282 or rpa:RPA1709 or bsd:BLASA_3566 or myo:OEM_47150 or rpa:RPA1708 or mauu:NCTC10437_00281 or fal:FRAAL2621 or mmc:Mmcs_2520 or rpe:RPE_3823 or rha:RHA1_ro10306 or fre:Franean1_4497 or psee:FRP1_20730 or rpa:RPA4798 or psey:GU243_03785 or mmal:CKJ54_18420 or rpt:Rpal_1908.
- H2O + Dimethylacryloyl-CoA ⇌ 3-Hydroxyisovaleryl-CoA in the cytosol. Enoyl-Coa Hydratase, 3-Hydroxyisovaleryl-Coa Forming (EC 4.2.1.17), encoded by mnv:MNVI_19570 or mxe:MYXE_18290 or mcht:MCHIJ_42380 or mxe:MYXE_24720 or mxe:MYXE_13660 or mpa:MAP_1486c or mxe:MYXE_02780 or mnv:MNVI_02130 or dex:HWD60_13890 or mav:MAV_4499 or mxe:MYXE_35850 or sdf:ACG33_12435 or mtu:Rv0456c or mkn:MKAN_24845 or mnv:MNVI_11650 or mxe:MYXE_40140 or fri:FraEuI1c_5280 or mxe:MYXE_40510 or mnv:MNVI_12340 or mnv:MNVI_30710 or mkn:MKAN_16660 or mnv:MNVI_37670 or mnv:MNVI_06500 or mhad:B586_05760 or mnv:MNVI_11980 or mpa:MAP_0683 or mit:OCO_27860 or mnv:MNVI_17800 or mnv:MNVI_08450 or mye:AB431_01850 or mmv:MYCMA_0431 or mjd:JDM601_3397 or mnv:MNVI_34550 or mmal:CKJ54_03765 or mnv:MNVI_45510 or mfj:MFLOJ_45810 or mxe:MYXE_14570 or mkn:MKAN_09930.
- ATP + H2CO3 + Dimethylacryloyl-CoA → 3-Methylglutaconyl-CoA + ADP + Phosphate + H+ in the cytosol. Beta-Methylcrotonyl-Coa Carboxylase (EC 6.4.1.4), encoded by mxe:MYXE_17660 or pbf:CFX0092_A2467.
- Methacrylyl-CoA + H2O ⇌ (S)-3-Hydroxyisobutyryl-CoA in the cytosol. (S)-3-Hydroxyisobutyryl-CoA hydro-lyase (EC 4.2.1.17), encoded by mnv:MNVI_19570 or mxe:MYXE_18290 or mcht:MCHIJ_42380 or mxe:MYXE_24720 or mxe:MYXE_13660 or mpa:MAP_1486c or mxe:MYXE_02780 or mnv:MNVI_02130 or dex:HWD60_13890 or mav:MAV_4499 or mxe:MYXE_35850 or sdf:ACG33_12435 or mtu:Rv0456c or mkn:MKAN_24845 or mnv:MNVI_11650 or mxe:MYXE_40140 or fri:FraEuI1c_5280 or mxe:MYXE_40510 or mnv:MNVI_12340 or mnv:MNVI_30710 or mkn:MKAN_16660 or mnv:MNVI_37670 or mnv:MNVI_06500 or mhad:B586_05760 or mnv:MNVI_11980 or mpa:MAP_0683 or mit:OCO_27860 or mnv:MNVI_17800 or mnv:MNVI_08450 or mye:AB431_01850 or mmv:MYCMA_0431 or mjd:JDM601_3397 or mnv:MNVI_34550 or mmal:CKJ54_03765 or mnv:MNVI_45510 or mfj:MFLOJ_45810 or mxe:MYXE_14570 or mkn:MKAN_09930.
- 2-methyl-3-hydroxy-butyryl-CoA ⇌ Tiglyl-CoA + H2O in the cytosol. Unsaturated Acyl-Coa Hydratase (EC 4.2.1.17), encoded by mnv:MNVI_19570 or mxe:MYXE_18290 or mcht:MCHIJ_42380 or mxe:MYXE_24720 or mxe:MYXE_13660 or mpa:MAP_1486c or mxe:MYXE_02780 or mnv:MNVI_02130 or dex:HWD60_13890 or mav:MAV_4499 or mxe:MYXE_35850 or sdf:ACG33_12435 or mtu:Rv0456c or mkn:MKAN_24845 or mnv:MNVI_11650 or mxe:MYXE_40140 or fri:FraEuI1c_5280 or mxe:MYXE_40510 or mnv:MNVI_12340 or mnv:MNVI_30710 or mkn:MKAN_16660 or mnv:MNVI_37670 or mnv:MNVI_06500 or mhad:B586_05760 or mnv:MNVI_11980 or mpa:MAP_0683 or mit:OCO_27860 or mnv:MNVI_17800 or mnv:MNVI_08450 or mye:AB431_01850 or mmv:MYCMA_0431 or mjd:JDM601_3397 or mnv:MNVI_34550 or mmal:CKJ54_03765 or mnv:MNVI_45510 or mfj:MFLOJ_45810 or mxe:MYXE_14570 or mkn:MKAN_09930.
- L-methylmalonyl-CoA ⇌ Succinyl-CoA in the cytosol. (R)-Methylmalonyl-Coa Coa-Carbonylmutase (EC 5.4.99.2), encoded by mnv:MNVI_10400 or mxe:MYXE_28330 or mye:AB431_13655 or mnv:MNVI_10390.
- (2R)-3-hydroxy-2-methylpropanoate + NAD ⇌ (2S)-2-methyl-3-oxopropanoate + NADH + H+ in the cytosol. 3-Hydroxy-2-methylpropanoate:NAD+ oxidoreductase (EC 1.1.1.31, 1.1.1.35), encoded by blut:EW640_11700 or mcb:Mycch_0903 or mnv:MNVI_09630 or bpm:BURPS1710b_0030 or mhad:B586_05760 or mfj:MFLOJ_25110 or mpa:MAP_0604.
- NAD + CoA + (2S)-2-methyl-3-oxopropanoate ⇌ NADH + CO2 + Propionyl-CoA in the cytosol. Methylmalonate-Semialdehyde Dehydrogenase (Acylating) (EC 1.2.1.27), encoded by mxe:MYXE_39230.
- ATP + Propionyl-CoA + H2CO3 → D-methylmalonyl-CoA + ADP + Phosphate + H+ in the cytosol. Propionyl-Coa Carboxylase (EC 6.4.1.3), encoded by mxe:MYXE_17670 or rbm:TEF_07015 or mnv:MNVI_27890 or mxe:MYXE_37340 or cdh:CDB402_2049 or mkn:MKAN_08890 or mmal:CKJ54_09715.
- L-methylmalonyl-CoA ⇌ D-methylmalonyl-CoA in the cytosol. Methylmalonyl-Coa Epimerase (EC 5.1.99.1), encoded by amih:CO731_02926 or mnv:MNVI_03690 or rxy:Rxyl_1282.
- CoA + 2-Methylacetoacetyl-CoA ⇌ Acetyl-CoA + Propionyl-CoA in the cytosol. Acetyl-Coa C-Acyltransferase (EC 2.3.1.16, 2.3.1.9), encoded by mxe:MYXE_09880 or mxe:MYXE_07010 or mav:MAV_3681 or mia:OCU_11800 or myo:OEM_07820.
- NAD + 2-methyl-3-hydroxy-butyryl-CoA ⇌ 2-Methylacetoacetyl-CoA + NADH + H+ in the cytosol. (2S,3S)-3-hydroxy-2-methylbutanoyl-CoA:NAD+ oxidoreductase (EC 1.1.1.178, 1.1.1.35), encoded by sale:EPH95_16455 or mhad:B586_05760 or adi:B5T_03344.
- L-3-Amino-isobutyrate + 2-Oxoglutarate ⇌ L-Glutamate + 3-Oxo-2-methylpropanoate in the cytosol. L-3-Amino-isobutanoate:2-oxoglutarate aminotransferase (EC 2.6.1.22), encoded by mnv:MNVI_36180.
- 2-Oxoglutarate + L-Valine ⇌ L-Glutamate + 3-Methyl-2-oxobutanoate in the cytosol. Valine Transaminase (EC 2.6.1.42, 2.6.1.6), encoded by mnv:MNVI_44420.
- L-Isoleucine + 2-Oxoglutarate ⇌ L-Glutamate + 3MOP in the cytosol. Isoleucine Transaminase (EC 2.6.1.42), encoded by mnv:MNVI_44420.
- L-Leucine + 2-Oxoglutarate ⇌ L-Glutamate + 4MOP in the cytosol. BRANCHED-CHAINAMINOTRANSFERLEU-RXN (EC 2.6.1.42, 2.6.1.6, 2.6.1.67), encoded by mnv:MNVI_44420.
- 4MOP + TPP + H+ ⇌ 3-Methyl-1-hydroxybutyl-TPP + CO2 in the cytosol. 3-methyl-2-oxobutanoate dehydrogenase, 4-Methyl-2-oxopentanoate transforming (EC 1.2.4.4), encoded by phm:PSMK_10410 or mrh:MycrhN_0137.
- 3MOP + TPP + H+ ⇌ 2-Methyl-1-hydroxybutyl-TPP + CO2 in the cytosol. 3-methyl-2-oxobutanoate dehydrogenase, 3-Methyl-2-oxopentanoate transforming (EC 1.2.4.4), encoded by phm:PSMK_10410 or mrh:MycrhN_0137.
- TPP + H+ + 3-Methyl-2-oxobutanoate ⇌ CO2 + 2-Methyl-1-hydroxypropyl-TPP in the cytosol. 3-methyl-2-oxobutanoate dehydrogenase (EC 1.2.4.4), encoded by phm:PSMK_10410 or mrh:MycrhN_0137.
- 2-Methyl-1-hydroxypropyl-TPP + Lipoamide ⇌ TPP + S-(2-Methylpropionyl)-dihydrolipoamide in the cytosol. 3-methyl-2-oxobutanoate dehydrogenase, 2-Methyl-1-hydroxypropyl-ThPP transforming (EC 1.2.4.4), encoded by phm:PSMK_10410 or mrh:MycrhN_0137.
- CoA + S-(2-Methylpropionyl)-dihydrolipoamide ⇌ Dihydrolipoamide + Isobutyryl-CoA in the cytosol. Dihydrolipoyllysine-Residue (2-Methylpropanoyl)Transferase, Isobutyryl-Coa Forming (EC 2.3.1.168), encoded by rid:RIdsm_00822.
- 3-Oxo-2-methylpropanoate + H2O + NAD ⇌ Methylmalonate + NADH + 2 H+ in the cytosol. (S)-Methylmalonate semialdehyde:NAD+ oxidoreductase (EC 1.2.1.3), encoded by mchi:AN480_20955 or mir:OCQ_12480 or mhad:B586_17705 or mkn:MKAN_11260 or mmi:MMAR_4322 or mxe:MYXE_47590 or sld:T261_0279 or mkn:MKAN_16665 or mnv:MNVI_17930 or mkn:MKAN_09825 or myv:G155_01255 or mit:OCO_17100.

Subsystem: Valine, leucine and isoleucine degradation